AGORA2 Ruminococcaceae nov ERR2230068: Glyoxylate and dicarboxylate metabolism
Organism: Ruminococcaceae nov ERR2230068
3 reactions and 4 genes.

1. Glyoxylate Oxidase (GLXO1)
   glyoxylate + Water + Nicotinamide adenine dinucleotide → 2 proton + Nicotinamide adenine dinucleotide - reduced + oxalate(2-)  (cytosol)
   Genes: ERR2230068.contigs.RAST.CDS.2243

2. Phosphoglycolate Phosphatase (PGLYCP), EC 3.1.3.18
   2-phosphonatoglycolate(3-) + Water → glycolate + hydrogenphosphate  (cytosol)
   Genes: ERR2230068.contigs.RAST.CDS.940

3. L(+)-tartrate dehydratase (TARTD), EC 4.2.1.32
   L-tartrate → Water + Oxaloacetate  (cytosol)
   Genes: ERR2230068.contigs.RAST.CDS.3583 or ERR2230068.contigs.RAST.CDS.3584